Glycosphingolipid metabolism in Homo sapiens
Subsystem of blankName (saracardoso/Metabolic_Models), a genome-scale metabolic model of Homo sapiens. It holds 21 reactions and 78 genes.

- glucosylceramide pool + H2O => ceramide pool + glucose in the lysosome. MAR00787 (EC 3.2.1.45), encoded by GBA1 or SAPCD1. KEGG R01498; MetaNetX MNXR124672.
- dehydroepiandrosterone sulfate + H2O => dehydroepiandrosterone + H+ + sulfate in the cytosol. MAR00794 (EC 3.1.6.2), encoded by STS. KEGG R03404; MetaNetX MNXR104605.
- H2O + SM pool => ceramide pool + H+ + phosphocholine in the lysosome. MAR00797 (EC 3.1.4.12), encoded by SMPD3 or SMPD2 or SMPD4 or SMPD1 or ENPP7. KEGG R02541; MetaNetX MNXR124675. Closed in the default model.
- globoside + H2O => globotriaosylceramide + N-acetylgalactosamine in the lysosome. MAR00808 (EC 3.2.1.52), encoded by HEXB or HEXD or HEXA. KEGG R05963; MetaNetX MNXR124158.
- globotriaosylceramide + H2O => galactose + LacCer pool in the lysosome. MAR00804 (EC 3.2.1.52), encoded by HEXB or HEXD or HEXA. KEGG R05961; MetaNetX MNXR108717, MNXR124159.
- GM1 + H2O => galactose + GM2 in the lysosome. MAR00832 (EC 3.2.1.23), encoded by LCT and GLB1L and GLB1 and TMPPE. KEGG R06010; MetaNetX MNXR124157. Closed in the default model.
- GM2 + GM2A => GM2A-GM2 in the lysosome. MAR00835, encoded by GM2A.
- GM2A-GM2 + H2O => GM2A + GM3 + N-acetylgalactosamine in the lysosome. MAR00836 (EC 3.2.1.52), encoded by HEXB or HEXD or HEXA.
- GM3 + H2O => LacCer pool + N-acetylneuraminate in the lysosome. MAR00826 (EC 3.2.1.18), encoded by NEU2 or NEU3 or NEU4 or NEU1. KEGG R05999; MetaNetX MNXR124673.
- H2O + psychosine => galactose + sphingosine in the lysosome. MAR00914 (EC 3.2.1.46), encoded by GALC. PMID 8281145. MetaNetX MNXR103720. Closed in the default model.
- ceramide pool + UDP-galactose => D-galactosyl-N-acylsphingosine + H+ + UDP in the cytosol. MAR00919 (EC 2.4.1.45), encoded by UGT8. PMID 9125199, 423891, 423891, 423891, 9125199, 9125199. KEGG R01500; MetaNetX MNXR103717. Closed in the default model.
- D-galactosyl-N-acylsphingosine + UDP-galactose => digalactosylceramide + H+ + UDP in the cytosol. MAR00924 (EC 2.4.1.-), encoded by GLT8D1 or B4GALT7 or PIGV or PIGB or POMGNT1 or B4GALT1 or UGGT2 or GALNTL5 or GALNT7 or B4GALT2 or A4GNT or B4GALT6 or PIGZ or GLT8D2 or B4GALT4 or GCNT7 or STT3A or UGGT1 or B4GALNT3 or PIGM or OGT or GBGT1 or B3GNT7 or B4GALT5 or B4GALT3 or B3GALT2 or B3GALNT2 or POGLUT1 or STT3B or B4GALNT2 or MGAT5B or B3GNT2 or B3GALT1 or FUT9 or POFUT3 or QTGAL or B3GNT4 or B3GNT5 or B3GNT8 or B3GNT3 or FUT7 or B4GALNT4 or B3GALT5 or B3GLCT or ALG1L1P or FUT4 or POFUT4 or B3GNT6 or GLT6D1 or MGAT4D or B3GNT9 or ALG1L2. PMID 7930586, 7930586, 7930586. KEGG R04016; MetaNetX MNXR96196. Closed in the default model.
- ceramide pool + UDP-galactose => D-galactosyl-N-acylsphingosine + H+ + UDP in the Golgi apparatus. MAR00920 (EC 2.4.1.45), encoded by UGT8. PMID 9125199, 423891, 423891, 423891, 9125199, 9125199. KEGG R01500; MetaNetX MNXR103717. Closed in the default model.
- D-galactosyl-N-acylsphingosine + UDP-galactose => digalactosylceramide + H+ + UDP in the Golgi apparatus. MAR00925 (EC 2.4.1.-), encoded by GLT8D1 or B4GALT7 or PIGV or PIGB or POMGNT1 or B4GALT1 or UGGT2 or GALNTL5 or GALNT7 or B4GALT2 or A4GNT or B4GALT6 or PIGZ or GLT8D2 or B4GALT4 or GCNT7 or STT3A or UGGT1 or B4GALNT3 or PIGM or OGT or GBGT1 or B3GNT7 or B4GALT5 or B4GALT3 or B3GALT2 or B3GALNT2 or POGLUT1 or STT3B or B4GALNT2 or MGAT5B or B3GNT2 or B3GALT1 or FUT9 or POFUT3 or QTGAL or B3GNT4 or B3GNT5 or B3GNT8 or B3GNT3 or FUT7 or B4GALNT4 or B3GALT5 or B3GLCT or ALG1L1P or FUT4 or POFUT4 or B3GNT6 or GLT6D1 or MGAT4D or B3GNT9 or ALG1L2. PMID 7930586, 7930586, 7930586. KEGG R04016; MetaNetX MNXR96195. Closed in the default model.
- ceramide pool + UDP-galactose => D-galactosyl-N-acylsphingosine + H+ + UDP in the endoplasmic reticulum. MAR00921 (EC 2.4.1.45), encoded by UGT8. PMID 9125199, 423891, 423891, 423891, 9125199, 9125199. KEGG R01500; MetaNetX MNXR103717. Closed in the default model.
- glucosylceramide pool + UDP-galactose => H+ + LacCer pool + UDP in the cytosol. MAR00926 (EC 2.4.1.-), encoded by GLT8D1 or B4GALT7 or PIGV or PIGB or POMGNT1 or B4GALT1 or UGGT2 or GALNTL5 or GALNT7 or B4GALT2 or A4GNT or B4GALT6 or PIGZ or GLT8D2 or B4GALT4 or GCNT7 or STT3A or UGGT1 or B4GALNT3 or PIGM or OGT or GBGT1 or B3GNT7 or B4GALT5 or B4GALT3 or B3GALT2 or B3GALNT2 or POGLUT1 or STT3B or B4GALNT2 or MGAT5B or B3GNT2 or B3GALT1 or FUT9 or POFUT3 or QTGAL or B3GNT4 or B3GNT5 or B3GNT8 or B3GNT3 or FUT7 or B4GALNT4 or B3GALT5 or B3GLCT or ALG1L1P or FUT4 or POFUT4 or B3GNT6 or GLT6D1 or MGAT4D or B3GNT9 or ALG1L2. PMID 11172001, 11172001, 11172001. KEGG R03354; MetaNetX MNXR103718. Closed in the default model.
- UDP-galactose + ceramide pool => H+ + UDP + D-galactosyl-N-acylsphingosine in the extracellular. N-Acylsphingosine Galactosyltransferase (EC 2.4.1.47), no gene assigned. PMID 423891, 9125199. MetaNetX MNXR103717. Closed in the default model.
- UDP-galactose + ceramide pool => H+ + UDP + D-galactosyl-N-acylsphingosine in the nucleus. N-Acylsphingosine Galactosyltransferase (EC 2.4.1.47), no gene assigned. PMID 423891, 9125199. MetaNetX MNXR103717. Closed in the default model.
- H2O + sulfatide => D-galactosyl-N-acylsphingosine + H+ + sulfate in the lysosome. MAR00790 (EC 3.1.6.8), encoded by ARSD or ARSA or ARSL. KEGG R04856; MetaNetX MNXR109169. Closed in the default model.
- D-galactosyl-N-acylsphingosine + PAPS => H+ + PAP + sulfatide in the lysosome. MAR00792 (EC 2.8.2.11), encoded by GAL3ST1. KEGG R04017; MetaNetX MNXR108594. Closed in the default model.
- D-galactosyl-N-acylsphingosine + H2O => ceramide pool + glucose in the lysosome. MAR00793 (EC 3.2.1.46), encoded by GALC. MetaNetX MNXR124677. Closed in the default model.

Genes: GBA1, SAPCD1, ARSD, ARSA, ARSL, GAL3ST1, GALC, STS, SMPD3, SMPD2, SMPD4, SMPD1, ENPP7, HEXB, HEXD, HEXA, NEU2, NEU3, NEU4, NEU1, LCT, GLB1L, GLB1, TMPPE, GM2A, UGT8, GLT8D1, B4GALT7, PIGV, PIGB, POMGNT1, B4GALT1, UGGT2, GALNTL5, GALNT7, B4GALT2, A4GNT, B4GALT6, PIGZ, GLT8D2, B4GALT4, GCNT7, STT3A, UGGT1, B4GALNT3, PIGM, OGT, GBGT1, B3GNT7, B4GALT5, B4GALT3, B3GALT2, B3GALNT2, POGLUT1, STT3B, B4GALNT2, MGAT5B, B3GNT2, B3GALT1, FUT9, POFUT3, QTGAL, B3GNT4, B3GNT5, B3GNT8, B3GNT3, FUT7, B4GALNT4, B3GALT5, B3GLCT, ALG1L1P, FUT4, POFUT4, B3GNT6, GLT6D1, MGAT4D, B3GNT9, ALG1L2